# Sulfur cycle - Streptomyces bungoensis E-12
KEGG pathway sbun01320
Organism: Streptomyces bungoensis E-12
Projected from a reference pathway through KEGG orthologs, so not all of it need apply to this organism.
Only part of this genome's gene assignments is listed here.
Class: Pathway map

[Reactions]
- Sulfate => Adenylyl sulfate. ATP + Sulfate <=> Diphosphate + Adenylyl sulfate (R00529, EC 2.7.7.4). Catalysed by sulfate adenylyltransferase subunit 2: cysD (ACETH9_57200).
- Adenylyl sulfate => 3'-Phosphoadenylyl sulfate. ATP + Adenylyl sulfate <=> ADP + 3'-Phosphoadenylyl sulfate (R00509, EC 2.7.1.25). Catalysed by adenylylsulfate kinase: cysC (ACETH9_57210).
